Pathway: Nucleotide metabolism - Halomonas halophila
KEGG pathway hhao01232
Organism: Halomonas halophila (Prokaryotes > Bacteria > other Gammaproteobacteria > Halomonas)
Derived from the reference map by orthology, which does not show that the pathway is active here.
Class: Pathway map

## Deoxyribonucleotide biosynthesis, ADP/GDP/CDP/UDP => dATP/dGTP/dCTP/dUTP (module M00053, complete in this genome)
1. ADP => dADP. dADP + Thioredoxin disulfide + H2O <=> Thioredoxin + ADP (R02017, EC 1.17.4.1). Catalysed by ribonucleoside-diphosphate reductase alpha chain: QWG60_00650, QWG60_01960; ribonucleoside-diphosphate reductase beta chain: QWG60_01955.
2. dADP <=> dATP. ATP + dADP <=> ADP + dATP (R01137, EC 2.7.4.6). Catalysed by nucleoside-diphosphate kinase: ndk (QWG60_02215).
3. New starting compound: GDP => dGDP. dGDP + Thioredoxin disulfide + H2O <=> GDP + Thioredoxin (R02019, EC 1.17.4.1). Catalysed by ribonucleoside-diphosphate reductase alpha chain: QWG60_00650, QWG60_01960; ribonucleoside-diphosphate reductase beta chain: QWG60_01955.
4. dGDP <=> dGTP. ATP + dGDP <=> ADP + dGTP (R01857, EC 2.7.4.6). Catalysed by nucleoside-diphosphate kinase: ndk.
5. New starting compound: CDP => dCDP. dCDP + Thioredoxin disulfide + H2O <=> Thioredoxin + CDP (R02024, EC 1.17.4.1). Catalysed by ribonucleoside-diphosphate reductase alpha chain: QWG60_00650, QWG60_01960; ribonucleoside-diphosphate reductase beta chain: QWG60_01955.
6. dCDP <=> dCTP. ATP + dCDP <=> ADP + dCTP (R02326, EC 2.7.4.6). Catalysed by nucleoside-diphosphate kinase: ndk.
7. New starting compound: UDP <=> dUDP. dUDP + Thioredoxin disulfide + H2O <=> Thioredoxin + UDP (R02018, EC 1.17.4.1). Catalysed by ribonucleoside-diphosphate reductase alpha chain: QWG60_00650, QWG60_01960; ribonucleoside-diphosphate reductase beta chain: QWG60_01955.
8. dUDP <=> dUTP. ATP + dUDP <=> ADP + dUTP (R02331, EC 2.7.4.6). Catalysed by nucleoside-diphosphate kinase: ndk.

## Pyrimidine deoxyribonucleotide biosynthesis, UDP => dTTP (module M00938, complete in this genome)
1. UDP <=> dUDP. Reaction R02018 (QWG60_00650, QWG60_01960, QWG60_01955), as in step 7 of module M00053.
2. dUDP <=> dUTP. Reaction R02331 (ndk), as in step 8 of module M00053.
3. dUTP => dUMP. dUTP + H2O <=> dUMP + Diphosphate (R02100, EC 3.6.1.23). Catalysed by dUTP diphosphatase: dut (QWG60_14600).
4. dUMP => dTMP. dUMP + 5,10-Methylenetetrahydrofolate <=> Dihydrofolate + dTMP (R02101, EC 2.1.1.45). Catalysed by thymidylate synthase: QWG60_04000.
5. dTMP => dTDP. ATP + dTMP <=> ADP + dTDP (R02094, EC 2.7.4.9). Catalysed by dTMP kinase: tmk (QWG60_10670).
6. dTDP <=> dTTP. ATP + dTDP <=> ADP + dTTP (R02093, EC 2.7.4.6). Catalysed by nucleoside-diphosphate kinase: ndk.

## Guanine ribonucleotide biosynthesis, IMP => GDP,GTP (module M00050, complete in this genome)
1. IMP => Xanthosine 5'-phosphate. IMP + NAD+ + H2O <=> Xanthosine 5'-phosphate + NADH + H+ (R01130, EC 1.1.1.205). Catalysed by IMP dehydrogenase: guaB (QWG60_13880).
2. Xanthosine 5'-phosphate => GMP. ATP + Xanthosine 5'-phosphate + Ammonia <=> AMP + Diphosphate + GMP (R01230, EC 6.3.5.2). Catalysed by GMP synthase (glutamine-hydrolysing): QWG60_05215, guaA (QWG60_13875). Alternatively: ATP + Xanthosine 5'-phosphate + L-Glutamine + H2O <=> AMP + Diphosphate + GMP + L-Glutamate (R01231, EC 6.3.5.2). Catalysed by GMP synthase (glutamine-hydrolysing): QWG60_05215, guaA.
3. GMP <=> GDP. ATP + GMP <=> ADP + GDP (R00332, EC 2.7.4.8). Catalysed by guanylate kinase: gmk (QWG60_16400).
4. GDP <=> GTP. ATP + GDP <=> ADP + GTP (R00330, EC 2.7.4.6). Catalysed by nucleoside-diphosphate kinase: ndk.

## Pyrimidine ribonucleotide biosynthesis, UMP => UDP/UTP,CDP/CTP (module M00052, complete in this genome)
1. UMP <=> UDP. ATP + UMP <=> ADP + UDP (R00158, EC 2.7.4.22). Catalysed by uridylate kinase: pyrH (QWG60_14470).
2. UDP <=> UTP. ATP + UDP <=> ADP + UTP (R00156, EC 2.7.4.6). Catalysed by nucleoside-diphosphate kinase: ndk.
3. UTP => CTP. ATP + UTP + Ammonia <=> ADP + Orthophosphate + CTP (R00571, EC 6.3.4.2). Catalysed by CTP synthase: QWG60_14210. Alternatively: ATP + UTP + L-Glutamine + H2O <=> ADP + Orthophosphate + CTP + L-Glutamate (R00573, EC 6.3.4.2). Catalysed by CTP synthase: QWG60_14210.
4. CTP <=> CDP. ATP + CDP <=> ADP + CTP (R00570, EC 2.7.4.6). Catalysed by nucleoside-diphosphate kinase: ndk.

## Adenine ribonucleotide degradation, AMP => Urate (module M00958, complete in this genome)
1. AMP => IMP. Reaction R00181. No gene is listed for this step.
2. IMP => Inosine. IMP + H2O <=> Inosine + Orthophosphate (R01126, EC 3.1.3.5, 3.1.3.-). Catalysed by 5'/3'-nucleotidase: surE (QWG60_03705); GMP/IMP 5'-nucleotidase: yrfG (QWG60_03920).
3. From the substrate of step 1: AMP => Adenosine. AMP + H2O <=> Adenosine + Orthophosphate (R00183, EC 3.1.3.5). Catalysed by 5'/3'-nucleotidase: surE.
4. Adenosine => Inosine. Adenosine + H2O <=> Inosine + Ammonia (R01560, EC 3.5.4.4). Catalysed by purine-nucleoside/S-methyl-5'-thioadenosine phosphorylase / adenosine deaminase: pgeF (QWG60_14985).
5. Inosine <=> Hypoxanthine. Inosine + Orthophosphate <=> Hypoxanthine + alpha-D-Ribose 1-phosphate (R01863, EC 2.4.2.1). Catalysed by purine-nucleoside phosphorylase: deoD (QWG60_05395); purine-nucleoside/S-methyl-5'-thioadenosine phosphorylase / adenosine deaminase: pgeF.
6. Hypoxanthine => Xanthine. Hypoxanthine + NAD+ + H2O <=> Xanthine + NADH + H+ (R01768, EC 1.17.1.4). Catalysed by xanthine dehydrogenase small subunit: xdhA (QWG60_07820); xanthine dehydrogenase large subunit: xdhB (QWG60_07815).
7. Xanthine => Urate. Xanthine + NAD+ + H2O <=> Urate + NADH + H+ (R02103, EC 1.17.1.4). Catalysed by xanthine dehydrogenase small subunit: xdhA; xanthine dehydrogenase large subunit: xdhB.

## Adenine ribonucleotide biosynthesis, IMP => ADP,ATP (module M00049, complete in this genome)
1. IMP => N6-(1,2-Dicarboxyethyl)-AMP. GTP + IMP + L-Aspartate <=> GDP + Orthophosphate + N6-(1,2-Dicarboxyethyl)-AMP (R01135, EC 6.3.4.4). Catalysed by adenylosuccinate synthase: QWG60_04405.
2. N6-(1,2-Dicarboxyethyl)-AMP => AMP. N6-(1,2-Dicarboxyethyl)-AMP <=> Fumarate + AMP (R01083, EC 4.3.2.2). Catalysed by adenylosuccinate lyase: purB (QWG60_06200).
3. AMP <=> ADP. ATP + AMP <=> 2 ADP (R00127, EC 2.7.4.3). Catalysed by adenylate kinase: adk (QWG60_13535).
4. ADP <=> ATP. ATP + NDP <=> ADP + Nucleoside triphosphate (R00331, EC 2.7.4.6). Catalysed by nucleoside-diphosphate kinase: ndk.

## Guanine ribonucleotide degradation, GMP => Urate (module M00959, complete in this genome)
1. GMP => Guanosine. GMP + H2O <=> Guanosine + Orthophosphate (R01227, EC 3.1.3.5, 3.1.3.-). Catalysed by 5'/3'-nucleotidase: surE; GMP/IMP 5'-nucleotidase: yrfG.
2. Guanosine <=> Guanine. Guanosine + Orthophosphate <=> Guanine + alpha-D-Ribose 1-phosphate (R02147, EC 2.4.2.1). Catalysed by purine-nucleoside phosphorylase: deoD; purine-nucleoside/S-methyl-5'-thioadenosine phosphorylase / adenosine deaminase: pgeF.
3. Guanine => Xanthine. Guanine + H2O <=> Xanthine + Ammonia (R01676, EC 3.5.4.3). Catalysed by guanine deaminase: guaD (QWG60_07805).
4. Xanthine => Urate. Reaction R02103 (xdhA, xdhB), as in step 7 of module M00958.

## Further reactions
- AMP => Adenine. AMP + H2O <=> Adenine + D-Ribose 5-phosphate (R00182, EC 3.2.2.4). Catalysed by pyrimidine/purine-5'-nucleotide nucleosidase: ppnN (QWG60_08020).
- Adenine <=> AMP. AMP + Diphosphate <=> Adenine + 5-Phospho-alpha-D-ribose 1-diphosphate (R00190, EC 2.4.2.7). Catalysed by adenine phosphoribosyltransferase: QWG60_07605.
- Adenine => Hypoxanthine. Adenine + H2O <=> Hypoxanthine + Ammonia (R01244, EC 3.5.4.2). Catalysed by adenine deaminase: QWG60_07800.
- Hypoxanthine => IMP. IMP + Diphosphate <=> Hypoxanthine + 5-Phospho-alpha-D-ribose 1-diphosphate (R01132, EC 2.4.2.8). Catalysed by hypoxanthine phosphoribosyltransferase: QWG60_09320.
- dGTP => Deoxyguanosine. dGTP + H2O <=> Deoxyguanosine + Triphosphate (R01856, EC 3.1.5.1). Catalysed by dGTPase: QWG60_01045.
- dGMP => Deoxyguanosine. dGMP + H2O <=> Deoxyguanosine + Orthophosphate (R01968, EC 3.1.3.5). Catalysed by 5'/3'-nucleotidase: surE.
- Deoxyguanosine <=> Guanine. Deoxyguanosine + Orthophosphate <=> Guanine + 2-Deoxy-D-ribose 1-phosphate (R01969, EC 2.4.2.1). Catalysed by purine-nucleoside phosphorylase: deoD.
- Guanine => GMP. GMP + Diphosphate <=> Guanine + 5-Phospho-alpha-D-ribose 1-diphosphate (R01229, EC 2.4.2.22, 2.4.2.8). Catalysed by hypoxanthine phosphoribosyltransferase: QWG60_09320; xanthine phosphoribosyltransferase: gpt (QWG60_07610).
- dGMP <=> dGDP. ATP + dGMP <=> ADP + dGDP (R02090, EC 2.7.4.8). Catalysed by guanylate kinase: gmk.
- CMP => Cytosine. CMP + H2O <=> Cytosine + D-Ribose 5-phosphate (R00510, EC 3.2.2.10). Catalysed by pyrimidine/purine-5'-nucleotide nucleosidase: ppnN.
- Cytosine => Uracil. Cytosine + H2O <=> Uracil + Ammonia (R00974, EC 3.5.4.1). Catalysed by cytosine/creatinine deaminase: QWG60_12195.
- Uracil => UMP. UMP + Diphosphate <=> Uracil + 5-Phospho-alpha-D-ribose 1-diphosphate (R00966, EC 2.4.2.9). Catalysed by uracil phosphoribosyltransferase: upp (QWG60_07620).
- UMP => Uridine. UMP + H2O <=> Uridine + Orthophosphate (R00963, EC 3.1.3.5). Catalysed by 5'/3'-nucleotidase: surE.
- UMP => Uracil. UMP + H2O <=> Uracil + D-Ribose 5-phosphate (R12955, EC 3.2.2.10). Catalysed by pyrimidine/purine-5'-nucleotide nucleosidase: ppnN.
- CMP => Cytidine. CMP + H2O <=> Cytidine + Orthophosphate (R00511, EC 3.1.3.5). Catalysed by 5'/3'-nucleotidase: surE.
- CMP <=> CDP. ATP + CMP <=> ADP + CDP (R00512, EC 2.7.4.25). Catalysed by CMP/dCMP kinase: cmk (QWG60_09370).
- Cytidine => Uridine. Cytidine + H2O <=> Uridine + Ammonia (R01878, EC 3.5.4.5). Catalysed by cytidine deaminase: cdd (QWG60_05390).
- dUMP => dUDP. ATP + dUMP <=> ADP + dUDP (R02098, EC 2.7.4.9). Catalysed by dTMP kinase: tmk.
- dUMP => Deoxyuridine. dUMP + H2O <=> Deoxyuridine + Orthophosphate (R02102, EC 3.1.3.5). Catalysed by 5'/3'-nucleotidase: surE.
- dCMP => Deoxycytidine. dCMP + H2O <=> Deoxycytidine + Orthophosphate (R01664, EC 3.1.3.5). Catalysed by 5'/3'-nucleotidase: surE.
- dCMP <=> dCDP. ATP + dCMP <=> ADP + dCDP (R01665, EC 2.7.4.25). Catalysed by CMP/dCMP kinase: cmk.
- Deoxycytidine => Deoxyuridine. Deoxycytidine + H2O <=> Deoxyuridine + Ammonia (R02485, EC 3.5.4.5). Catalysed by cytidine deaminase: cdd.
- dCTP => dUTP. dCTP + H2O <=> dUTP + Ammonia (R02325, EC 3.5.4.13). Catalysed by dCTP deaminase: dcd (QWG60_07470).
- dTMP => Thymidine. dTMP + H2O <=> Thymidine + Orthophosphate (R01569, EC 3.1.3.5). Catalysed by 5'/3'-nucleotidase: surE.
- dTMP => Thymine. dTMP + H2O <=> Thymine + 2-Deoxy-D-ribose 1-phosphate (R12956, EC 3.2.2.10). Catalysed by pyrimidine/purine-5'-nucleotide nucleosidase: ppnN.
- Thymidine <=> Thymine. Thymidine + Orthophosphate <=> Thymine + 2-Deoxy-D-ribose 1-phosphate (R01570, EC 2.4.2.4). Catalysed by thymidine phosphorylase: deoA (QWG60_05405), QWG60_12270.
- dTTP => dTMP. dTTP + H2O <=> dTMP + Diphosphate (R11323, EC 3.6.1.9, 3.6.1.-). Catalysed by nucleoside triphosphate diphosphatase: mazG (QWG60_10470); nucleoside triphosphate pyrophosphatase: QWG60_11125.
- Adenosine <=> Adenine. Adenosine + Orthophosphate <=> Adenine + alpha-D-Ribose 1-phosphate (R01561, EC 2.4.2.1). Catalysed by purine-nucleoside phosphorylase: deoD; purine-nucleoside/S-methyl-5'-thioadenosine phosphorylase / adenosine deaminase: pgeF.
- Xanthine => Xanthosine 5'-phosphate. Xanthosine 5'-phosphate + Diphosphate <=> Xanthine + 5-Phospho-alpha-D-ribose 1-diphosphate (R02142, EC 2.4.2.22, 2.4.2.8). Catalysed by hypoxanthine phosphoribosyltransferase: QWG60_09320; xanthine phosphoribosyltransferase: gpt.
- Xanthosine 5'-phosphate => Xanthosine. Xanthosine 5'-phosphate + H2O <=> Xanthosine + Orthophosphate (R02719, EC 3.1.3.5). Catalysed by 5'/3'-nucleotidase: surE.
- Xanthosine <=> Xanthine. Xanthosine + Orthophosphate <=> Xanthine + alpha-D-Ribose 1-phosphate (R02297, EC 2.4.2.1). Catalysed by purine-nucleoside phosphorylase: deoD.
- ATP => AMP. ATP + H2O <=> AMP + Diphosphate (R00087, EC 3.6.1.9). Catalysed by nucleoside triphosphate diphosphatase: mazG.
- GTP => GMP. GTP + H2O <=> GMP + Diphosphate (R00426, EC 3.6.1.9). Catalysed by nucleoside triphosphate diphosphatase: mazG.
- UTP => UMP. UTP + H2O <=> UMP + Diphosphate (R00662, EC 3.6.1.9, 3.6.1.-). Catalysed by nucleoside triphosphate diphosphatase: mazG; nucleoside triphosphate pyrophosphatase: QWG60_11125.
- CTP => CMP. CTP + H2O <=> CMP + Diphosphate (R00515, EC 3.6.1.9, 3.6.1.-). Catalysed by nucleoside triphosphate diphosphatase: mazG; nucleoside triphosphate pyrophosphatase: QWG60_11125.
- XTP => Xanthosine 5'-phosphate. XTP + H2O <=> Xanthosine 5'-phosphate + Diphosphate (R02720, EC 3.6.1.66). Catalysed by XTP/dITP diphosphohydrolase: QWG60_16765.
- dIDP <=> dITP. ATP + dIDP <=> ADP + dITP (R03530, EC 2.7.4.6). Catalysed by nucleoside-diphosphate kinase: ndk.
- dITP => 2'-Deoxyinosine 5'-phosphate. dITP + H2O <=> 2'-Deoxyinosine 5'-phosphate + Diphosphate (R03531, EC 3.6.1.66). Catalysed by XTP/dITP diphosphohydrolase: QWG60_16765.
- 2'-Deoxyinosine 5'-phosphate => Deoxyinosine. 2'-Deoxyinosine 5'-phosphate + H2O <=> Deoxyinosine + Orthophosphate (R12958, EC 3.1.3.5). Catalysed by 5'/3'-nucleotidase: surE.
- Deoxyinosine <=> Hypoxanthine. Deoxyinosine + Orthophosphate <=> Hypoxanthine + 2-Deoxy-D-ribose 1-phosphate (R02748, EC 2.4.2.1). Catalysed by purine-nucleoside phosphorylase: deoD.
- IDP <=> ITP. ATP + IDP <=> ADP + ITP (R00722, EC 2.7.4.6). Catalysed by nucleoside-diphosphate kinase: ndk.
- dAMP <=> dADP. ATP + dAMP <=> ADP + dADP (R01547, EC 2.7.4.3). Catalysed by adenylate kinase: adk.
- dAMP => Deoxyadenosine. dAMP + H2O <=> Deoxyadenosine + Orthophosphate (R02088, EC 3.1.3.5). Catalysed by 5'/3'-nucleotidase: surE.
- Deoxyadenosine <=> Adenine. Deoxyadenosine + Orthophosphate <=> Adenine + 2-Deoxy-D-ribose 1-phosphate (R02557, EC 2.4.2.1). Catalysed by purine-nucleoside phosphorylase: deoD.

## Modules complete in this genome
- Adenine ribonucleotide biosynthesis, IMP => ADP,ATP (M00049)
- Guanine ribonucleotide biosynthesis, IMP => GDP,GTP (M00050)
- Pyrimidine ribonucleotide biosynthesis, UMP => UDP/UTP,CDP/CTP (M00052)
- Deoxyribonucleotide biosynthesis, ADP/GDP/CDP/UDP => dATP/dGTP/dCTP/dUTP (M00053)
- Pyrimidine deoxyribonucleotide biosynthesis, UDP => dTTP (M00938)
- Guanine ribonucleotide degradation, GMP => Urate (M00959)
- Adenine ribonucleotide degradation, AMP => Urate (M00958)
